One subsystem of Path2Models BMID000000142622, a genome-scale metabolic model of Mycobacterium tuberculosis RGTB423: 17 reactions and 17 genes.
The model assigns no subsystems; reactions are grouped by the KEGG pathway of their KEGG reaction, so a group may be only a fragment of its pathway. Arrows are two-way because the pipeline did not curate directions.

- (6S)-5,6,7,8-tetrahydrofolate + N-formylmethionyl-tRNA(fMet) ⇌ 10-formyltetrahydrofolate(2-) + Met-tRNA(Met) in the intracellular. 10-Formyltetrahydrofolate:L-methionyl-tRNA N-formyltransferase (EC 2.1.2.9), encoded by MRGA423_08810.
- H(+) + diphosphate(3-) + AMP + Met-tRNA(Met) ⇌ ATP + L-methionine zwitterion + tRNA(Met) in the intracellular. L-Methionine:tRNAMet ligase (AMP-forming) (EC 6.1.1.10), encoded by MRGA423_06280.
- ATP + L-aspartate(1-) + tRNA(Asp) ⇌ diphosphate(3-) + AMP + L-aspartyl-tRNA(Asn) in the intracellular. L-Aspartate:tRNA(Asp) ligase (AMP-forming) (EC 6.1.1.12, 6.1.1.23), encoded by MRGA423_16095.
- H2O + ATP + L-glutamine zwitterion + L-aspartyl-tRNA(Asn) ⇌ 2 H(+) + ADP + L-glutamate + Asn-tRNA(Asn) + phosphate in the intracellular. Asp-tRNA(Asn):L-glutamine amido-ligase (ADP-forming) (EC 6.3.5.6), encoded by MRGA423_18710 or MRGA423_18725 or MRGA423_18730.
- ATP + L-glutamate + tRNA(Glu) ⇌ diphosphate(3-) + AMP + L-glutamyl-tRNA(Glu) in the intracellular. L-glutamate:tRNA(Glu) ligase (AMP-forming) (EC 6.1.1.17, 6.1.1.24), encoded by MRGA423_18590.
- H2O + ATP + L-glutamine zwitterion + L-glutamyl-tRNA(Glu) ⇌ 2 H(+) + ADP + L-glutamate + Gln-tRNA(Gln) + phosphate in the intracellular. Glu-tRNA(Gln):L-glutamine amido-ligase(ADP-forming) (EC 6.3.5.7), encoded by MRGA423_18710 or MRGA423_18725 or MRGA423_18730.
- H(+) + diphosphate(3-) + AMP + L-isoleucyl-tRNA(Ile) ⇌ L-isoleucine zwitterion + ATP + tRNA(Ile) in the intracellular. L-Isoleucine:tRNA(Ile) ligase (AMP-forming) (EC 6.1.1.5), encoded by MRGA423_09630.
- H(+) + diphosphate(3-) + AMP + L-phenylalanyl-tRNA(Phe) ⇌ ATP + tRNA(Phe) + L-phenylalanine in the intracellular. L-Phenylalanine:tRNA(Ala) ligase (AMP-forming) (EC 6.1.1.20), encoded by MRGA423_10295.
- 2 H(+) + diphosphate(3-) + AMP + Arg-tRNA(Arg) ⇌ ATP + L-argininium(1+) + tRNA(Arg) in the intracellular. L-Arginine:tRNA(Arg) ligase (AMP-forming) (EC 6.1.1.19), encoded by MRGA423_08080.
- H(+) + diphosphate(3-) + AMP + glycyl-tRNA(Gly) ⇌ glycine + ATP + tRNA(Gly) in the intracellular. glycine:tRNA(Gly) ligase (AMP-forming) (EC 6.1.1.14), encoded by MRGA423_14655.
- H(+) + diphosphate(3-) + AMP + L-seryl-tRNA(Ser) ⇌ ATP + L-serine + tRNA(Ser) in the intracellular. L-Serine:tRNA(Ser) ligase (AMP-forming) (EC 6.1.1.11), encoded by MRGA423_24210.
- H(+) + ATP + L-serine + tRNA(Sec) ⇌ diphosphate(3-) + AMP + L-seryl-tRNA(Sec) in the intracellular. L-serine:tRNASec ligase (AMP-forming) (EC 6.1.1.11), encoded by MRGA423_24210.
- H(+) + diphosphate(3-) + AMP + Ala-tRNA(Ala) ⇌ ATP + L-alanine zwitterion + tRNA(Ala) in the intracellular. L-Alanine:tRNA(Ala) ligase (AMP-forming) (EC 6.1.1.7), encoded by MRGA423_16010.
- H(+) + diphosphate(3-) + AMP + Leu-tRNA(Leu) ⇌ L-leucine zwitterion + ATP + tRNA(Leu) in the intracellular. L-Leucine:tRNA(Leu) ligase (AMP-forming) (EC 6.1.1.4), encoded by MRGA423_00250.
- H(+) + diphosphate(3-) + AMP + L-threonyl-tRNA(Thr) ⇌ L-threonine zwitterion + ATP + tRNA(Thr) in the intracellular. L-Threonine:tRNA(Thr) ligase (AMP-forming) (EC 6.1.1.3), encoded by MRGA423_16345.
- H(+) + diphosphate(3-) + AMP + L-tyrosyl-tRNA(Tyr) ⇌ ATP + L-tyrosine zwitterion + tRNA(Tyr) in the intracellular. L-Tyrosine:tRNA(Tyr) ligase (AMP-forming) (EC 6.1.1.1), encoded by MRGA423_10560.
- H(+) + diphosphate(3-) + AMP + L-prolyl-tRNA(Pro) ⇌ L-proline + ATP + tRNA(Pro) in the intracellular. L-proline:tRNA(Pro) ligase (AMP-forming) (EC 6.1.1.15), encoded by MRGA423_17620.

Genes: MRGA423_08810, MRGA423_18590, MRGA423_09630, MRGA423_10295, MRGA423_08080, MRGA423_14655, MRGA423_16095, MRGA423_24210, MRGA423_06280, MRGA423_16010, MRGA423_00250, MRGA423_16345, MRGA423_10560, MRGA423_17620, MRGA423_18710, MRGA423_18725, MRGA423_18730

Subsystem: Aminoacyl-tRNA biosynthesis